One subsystem of Bacteroides sp. 2_1_33B (cgj-tang/MAMBO_MCMC_run), a genome-scale metabolic model of Bacteroides sp.: 4 reactions and 4 genes.
The model file names no subsystems; reactions are grouped by the subsystem or pathway that their identifiers have in BiGG, VMH, KEGG or MetaCyc, so a group may be only a fragment of its pathway.

1. 3-deoxy-D-manno-octulosonic acid transferase, EC 2.4.99.13
   CMP-3-deoxy-D-manno-octulosonate + KDO-lipid IV(A) <=> CMP + H+ + KDO(2)-lipid IV(A)  (cytosol)
   Genes: 0000000.0.peg.2847 [g173]

2. 3-deoxy-D-manno-octulosonic-acid 8-phosphate synthease, reversible, EC 2.5.1.55
   D-Arabinose 5-phosphate + H2O + Phosphoenolpyruvate <=> 3-Deoxy-D-manno-octulosonate 8-phosphate + phosphate  (cytosol)
   Genes: 0000000.0.peg.3341 [g421]

3. sedoheptulose 7-phosphate isomerase (reversible), EC 5.3.1.-
   Sedoheptulose 7-phosphate <=> D-Glycero-D-manno-heptose 7-phosphate  (cytosol)
   Genes: 0000000.0.peg.1788 [g616]

4. dTDP-4-dehydrorhamnose reductase, reversible, EC 1.1.1.133
   dTDP-4-dehydro-6-deoxy-L-mannose(2-) + H+ + NADPH <=> dTDP-L-rhamnose + NADP+  (cytosol)
   Genes: 0000000.0.peg.3090 [g646]

Subsystem: Lipopolysaccharide biosynthesis